Bile acid metabolism in Escherichia coli KTE70
Subsystem of AGORA2 Escherichia coli KTE70, a genome-scale metabolic model of Escherichia coli KTE70, version 2.01. It holds 6 reactions and 2 genes.

- Cholate + Nicotinamide adenine dinucleotide ⇌ 3alpha,12alpha-Dihydroxy-7-oxo-5beta-cholanate + proton + Nicotinamide adenine dinucleotide - reduced in the cytosol. 7-alpha-hydroxysteroid dehydrogenase, no gene assigned.
- Cholate [periplasm] + Nicotinamide adenine dinucleotide [cytosol] ⇌ 3alpha,12alpha-Dihydroxy-7-oxo-5beta-cholanate [periplasm] + proton [cytosol] + Nicotinamide adenine dinucleotide - reduced [cytosol]. 7-alpha hydroxysteroid dehydrogenase, NAD+ dependent, cholate specific, periplasmatic, no gene assigned.
- chenodeoxycholate [periplasm] + Nicotinamide adenine dinucleotide [cytosol] ⇌ 7-Dehydrochenodeoxycholate [periplasm] + proton [cytosol] + Nicotinamide adenine dinucleotide - reduced [cytosol]. 7-alpha hydroxysteroid dehydrogenase, NAD+ dependent, chenodeoxycholate specific, periplasmatic, no gene assigned.
- Glycodeoxycholic Acid + Water → deoxycholic acid + Glycine + proton in the periplasm. Glycodeoxycholate hydrolysis by bile salt hydrolase (EC 3.5.1.24), periplasmatic, no gene assigned.
- 3alpha,7alpha,12alpha,24-Tetrahydroxy-5beta-cholestanoyl-CoA + Nicotinamide adenine dinucleotide ⇌ 3alpha,7alpha,12alpha-trihydroxy-24-oxo-5beta-cholestan-26-oyl-CoA(4-) + proton + Nicotinamide adenine dinucleotide - reduced in the cytosol. rxn03289, encoded by A1UC_RS15360 or A1UC_RS07375.
- Water + Taurodeoxycholic acid → deoxycholic acid + Taurine in the periplasm. Taurodeoxycholate hydrolysis by bile salt hydrolase (EC 3.5.1.24), periplasmatic, no gene assigned.